One subsystem of SRR9222086.asm1 (Gibbons-Lab/2021_microbiome_course_data), a genome-scale metabolic model of an organism or community that the file does not name: 4 reactions and 8 genes.
The model file names no subsystems; reactions are grouped by the subsystem or pathway that their identifiers have in BiGG, VMH, KEGG or MetaCyc, so a group may be only a fragment of its pathway.

reaction | equation | compartment | EC | gene rule | PMID
FRD5 | Fumarate + Menaquinol 6 → Menaquinone 6 + Succinate | cytosol | 1.3.99.1 | k141_139_1 and k141_139_2 and k141_198_70 | -
Pyruvate carboxylase | ATP + Bicarbonate + Pyruvate → ADP + H+ + Oxaloacetate + Phosphate | cytosol | 6.4.1.1 | k141_198_83 or k141_198_84 | -
Pyruvate dehydrogenase (dihydrolipoamide dehydrogenase) reversible | Dihydrolipoamide + NAD+ → H+ + Lipoamide + NADH | cytosol | 1.8.1.4 | k141_47_185 or k141_55_28 | -
Oxoglutarate dehydrogenase (lipoamide) | 2-Oxoglutarate + H+ + Lipoamide ⇌ CO2 + S Succinyldihydrolipoamide | cytosol | 1.2.4.2 | k141_47_183 | -

Subsystem: TCA cycle